Histidine metabolism - Ralstonia pickettii 12J
KEGG pathway rpi00340
Organism: Ralstonia pickettii 12J (Prokaryotes > Bacteria > Betaproteobacteria > Ralstonia)
The steps and any description are KEGG's general ones. This genome's genes are matched to them by orthology.
Class: Metabolism > Amino acid metabolism

Histidine biosynthesis, PRPP => histidine (module M00026, complete in this genome)
1. 5-Phospho-alpha-D-ribose 1-diphosphate <=> 1-(5-Phospho-D-ribosyl)-ATP. 1-(5-Phospho-D-ribosyl)-ATP + Diphosphate <=> ATP + 5-Phospho-alpha-D-ribose 1-diphosphate (R01071, EC 2.4.2.17). Catalysed by ATP phosphoribosyltransferase: Rpic_3230; ATP phosphoribosyltransferase regulatory subunit: Rpic_1069.
2. 1-(5-Phospho-D-ribosyl)-ATP => Phosphoribosyl-AMP. 1-(5-Phospho-D-ribosyl)-ATP + H2O <=> Phosphoribosyl-AMP + Diphosphate (R04035, EC 3.6.1.31). Catalysed by phosphoribosyl-ATP pyrophosphohydrolase: Rpic_3221.
3. Phosphoribosyl-AMP => 5-(5-Phospho-D-ribosylaminoformimino)-1-(5-phosphoribosyl)-imidazole-4-carboxamide. Phosphoribosyl-AMP + H2O <=> 5-(5-Phospho-D-ribosylaminoformimino)-1-(5-phosphoribosyl)-imidazole-4-carboxamide (R04037, EC 3.5.4.19). Catalysed by phosphoribosyl-AMP cyclohydrolase: Rpic_3222.
4. 5-(5-Phospho-D-ribosylaminoformimino)-1-(5-phosphoribosyl)-imidazole-4-carboxamide <=> N-(5'-Phospho-D-1'-ribulosylformimino)-5-amino-1-(5''-phospho-D-ribosyl)-4-imidazolecarboxamide (R04640, EC 5.3.1.16). Catalysed by phosphoribosylformimino-5-aminoimidazole carboxamide ribotide isomerase: Rpic_3224.
5. N-(5'-Phospho-D-1'-ribulosylformimino)-5-amino-1-(5''-phospho-D-ribosyl)-4-imidazolecarboxamide => D-erythro-1-(Imidazol-4-yl)glycerol 3-phosphate. N-(5'-Phospho-D-1'-ribulosylformimino)-5-amino-1-(5''-phospho-D-ribosyl)-4-imidazolecarboxamide + L-Glutamine <=> D-erythro-1-(Imidazol-4-yl)glycerol 3-phosphate + 1-(5'-Phosphoribosyl)-5-amino-4-imidazolecarboxamide + L-Glutamate (R04558, EC 4.3.2.10). Catalysed by imidazole glycerol-phosphate synthase subunit HisF: Rpic_3223; imidazole glycerol-phosphate synthase subunit HisH: Rpic_3225.
6. D-erythro-1-(Imidazol-4-yl)glycerol 3-phosphate => 3-(Imidazol-4-yl)-2-oxopropyl phosphate. D-erythro-1-(Imidazol-4-yl)glycerol 3-phosphate <=> 3-(Imidazol-4-yl)-2-oxopropyl phosphate + H2O (R03457, EC 4.2.1.19). Catalysed by imidazoleglycerol-phosphate dehydratase: Rpic_3227.
7. 3-(Imidazol-4-yl)-2-oxopropyl phosphate <=> L-Histidinol phosphate. L-Histidinol phosphate + 2-Oxoglutarate <=> 3-(Imidazol-4-yl)-2-oxopropyl phosphate + L-Glutamate (R03243, EC 2.6.1.9). Catalysed by histidinol-phosphate aminotransferase: Rpic_0775, Rpic_3228, Rpic_3368.
8. L-Histidinol phosphate => L-Histidinol. L-Histidinol phosphate + H2O <=> L-Histidinol + Orthophosphate (R03013, EC 3.1.3.15). Catalysed by histidinol-phosphatase: Rpic_2861, Rpic_4471.
9. L-Histidinol => L-Histidinal. L-Histidinol + NAD+ <=> L-Histidinal + NADH + H+ (R03012, EC 1.1.1.23). Catalysed by histidinol dehydrogenase: Rpic_3229.
10. L-Histidinal => L-Histidine. L-Histidinal + H2O + NAD+ <=> L-Histidine + NADH + H+ (R01163, EC 1.1.1.23). Catalysed by histidinol dehydrogenase: Rpic_3229.

Histidine degradation, histidine => N-formiminoglutamate => glutamate (module M00045, complete in this genome)
1. L-Histidine => Urocanate. L-Histidine <=> Urocanate + Ammonia (R01168, EC 4.3.1.3). Catalysed by histidine ammonia-lyase: Rpic_2880, Rpic_4767.
2. Urocanate => 4-Imidazolone-5-propanoate. 4-Imidazolone-5-propanoate <=> Urocanate + H2O (R02914, EC 4.2.1.49). Catalysed by urocanate hydratase: Rpic_2881.
3. 4-Imidazolone-5-propanoate => N-Formimino-L-glutamate. 4-Imidazolone-5-propanoate + H2O <=> N-Formimino-L-glutamate (R02288, EC 3.5.2.7). Catalysed by imidazolonepropionase: Rpic_2878.
4. N-Formimino-L-glutamate => N-Formyl-L-glutamate. Reaction R02286. No gene is listed for this step.
5. N-Formyl-L-glutamate => L-Glutamate. Reaction R00525. No gene is listed for this step.
* Alternative to steps 4-5: N-Formimino-L-glutamate => L-Glutamate. N-Formimino-L-glutamate + H2O <=> L-Glutamate + Formamide (R02285, EC 3.5.3.8). Catalysed by formiminoglutamase: Rpic_2795, Rpic_2879.

Further reactions
* L-Glutamate + L-Cysteine => gamma-L-Glutamyl-L-cysteine. ATP + L-Glutamate + L-Cysteine <=> ADP + Orthophosphate + gamma-L-Glutamyl-L-cysteine (R00894, EC 6.3.2.2). Catalysed by glutamate---cysteine ligase: Rpic_0200.
* L-Histidine => Hercynine. L-Histidine + 3 S-Adenosyl-L-methionine + H+ <=> Hercynine + 3 S-Adenosyl-L-homocysteine (R01169, EC 2.1.1.44). Catalysed by L-histidine Nalpha-methyltransferase: Rpic_0821.
* Imidazole-4-acetaldehyde => Imidazole-4-acetate. Imidazole-4-acetaldehyde + NAD+ + H2O <=> Imidazole-4-acetate + NADH + H+ (R04065, EC 1.2.1.3). Catalysed by aldehyde dehydrogenase (NAD+): Rpic_1338, Rpic_2566.
* N-Methylhistamine => Methylimidazole acetaldehyde. N-Methylhistamine + H2O + Oxygen <=> Methylimidazole acetaldehyde + Ammonia + Hydrogen peroxide (R04674, EC 1.4.3.4). Catalysed by monoamine oxidase: Rpic_4331.

Modules complete in this genome
* Histidine biosynthesis, PRPP => histidine (M00026)
* Histidine degradation, histidine => N-formiminoglutamate => glutamate (M00045)
